Reactions with no subsystem in Thiomonas intermedia (strain K12) (part 1 of 5)
Subsystem of Path2Models BMID000000141524, a genome-scale metabolic model of Thiomonas intermedia (strain K12). It holds 683 reactions and 466 genes.

1. Cystathionine L-homocysteine-lyase (deaminating) (MNXR14767_i), EC 4.4.1.8
   H2O + cystathionine ⇌ homocysteine zwitterion + NH4(+) + pyruvate  (intracellular)
   Genes: Tint_1693

2. MNXR2930_i, EC 2.1.1.10
   H(+) + 2 L-methionine zwitterion ⇌ S-methyl-L-methionine zwitterion + homocysteine zwitterion  (intracellular)
   Genes: MetaCyc_GH6C_2990_MONOMER or MetaCyc_GH6C_3198_MONOMER

3. MNXR37222_i, EC 2.5.1.61
   4 H(+) + H2O + 4 porphobilinogen(1-) ⇌ 4 H(+) + 4 NH4(+) + hydroxymethylbilane  (intracellular)
   Genes: MetaCyc_GH6C_1864_MONOMER

4. MNXR32575_i, EC 4.2.1.75
   H2O + uroporphyrinogen III(8-) ⇌ hydroxymethylbilane  (intracellular)

5. ammonia monooxygenase (MNXR61178_i), EC 1.14.99.39
   H2O + hydroxylamine + an oxidized electron acceptor ⇌ NH4(+) + AH2 + dioxygen  (intracellular)

6. succinate:acceptor oxidoreductase (MNXR56677_i), EC 1.3.99.1
   AH2 + fumarate(2-) ⇌ succinate(2-) + an oxidized electron acceptor  (intracellular)
   Genes: Tint_2337 or Tint_2338 or Tint_2339 or Tint_2340

7. MNXR62680_i, EC 1.3.99.-
   AH2 + (2E)-3-[(3aS,4S,5R,7aS)-5-hydroxy-7a-methyl-1-oxo-octahydro-1H-inden-4-yl]prop-2-enoyl-CoA ⇌ 5-hydroxy-3-[(3aS,4S,5R,7aS)-7a-methyl-1,5-dioxo-octahydro-1H-inden-4-yl]propanoyl-CoA + an oxidized electron acceptor  (intracellular)
   Genes: MetaCyc_GH6C_1619_MONOMER

8. MNXR22342_i, EC 1.1.1.145
   H(+) + NADPH + 3-[(3aS,4S,7aS)-7a-methyl-1,5-dioxo-octahydro-1H-inden-4-yl]propanoyl-CoA ⇌ 5-hydroxy-3-[(3aS,4S,5R,7aS)-7a-methyl-1,5-dioxo-octahydro-1H-inden-4-yl]propanoyl-CoA + NADP(+)  (intracellular)

9. MNXR20967_i, EC 1.3.1.10
   H(+) + a trans-Δ3-cis-Δ7-tetradecenoyl-[acp] + NADPH ⇌ a cis-Δ7-tetradecenoyl-[acp] + NADP(+)  (intracellular)

10. MNXR37316_i, EC 2.3.1.41
   a 3-oxo-cis-Δ9-hexadecenoyl-[acp] + CO(2) + holo-[acyl-carrier protein] ⇌ a cis-Δ7-tetradecenoyl-[acp] + a malonyl-[acp]  (intracellular)
   Genes: MetaCyc_GH6C_2424_MONOMER

11. MNXR36778_i, EC 2.3.1.179
   a 3-oxo-cis-vaccenoyl-[acp] + CO(2) + holo-[acyl-carrier protein] ⇌ a palmitoleoyl-[acp] + a malonyl-[acp]  (intracellular)

12. MNXR37888_i, EC 3.1.2.14
   H2O + a palmitoleoyl-[acp] ⇌ H(+) + holo-[acyl-carrier protein] + palmitoleate  (intracellular)

13. MNXR63775_i, EC 3.1.2.14
   H2O + a stearoyl-[acp] ⇌ H(+) + stearate + holo-[acyl-carrier protein]  (intracellular)

14. MNXR37890_i, EC 3.1.2.14
   H(+) + cis-vaccenate + holo-[acyl-carrier protein] ⇌ a cis-vaccenoyl-[acp] + H2O  (intracellular)

15. MNXR23894_i
   H(+) + a cis-vaccen-2-enoyl-[acp] + NADPH ⇌ a cis-vaccenoyl-[acp] + NADP(+)  (intracellular)

16. MNXR20971_i, EC 1.3.1.10
   H(+) + a trans-Δ3-cis-Δ9-hexadecenoyl-[acp] + NADPH ⇌ NADP(+) + a palmitoleoyl-[acp]  (intracellular)

17. MNXR37224_i, EC 2.3.1.-
   (KDO)2-(palmitoleoyl)-lipid IVA + holo-[acyl-carrier protein] ⇌ a palmitoleoyl-[acp] + (KDO)2-lipid IVA  (intracellular)

18. MNXR24189_i
   H(+) + heptosyl-Kdo2-lipid IVA + ADP ⇌ (KDO)2-lipid IVA + ADP-L-glycero-beta-D-manno-heptose  (intracellular)
   Genes: MetaCyc_GH6C_954_MONOMER or MetaCyc_GH6C_994_MONOMER

19. MNXR37953_i, EC 2.4.-.-
   2 H(+) + ADP-L-glycero-beta-D-manno-heptose + Kdo2-lipid A(6-) ⇌ ADP + heptosyl-Kdo2-lipid A  (intracellular)
   Genes: MetaCyc_GH6C_954_MONOMER or MetaCyc_GH6C_994_MONOMER

20. MNXR37951_i, EC 2.-.-.-
   H(+) + ADP + (heptosyl)2-Kdo2-lipid A ⇌ ADP-L-glycero-beta-D-manno-heptose + heptosyl-Kdo2-lipid A  (intracellular)
   Genes: MetaCyc_GH6C_2804_MONOMER

21. MNXR37961_i, EC 2.4.-.-
   H(+) + ADP + lipid A-core ⇌ ADP-L-glycero-beta-D-manno-heptose + galactosyl-(glucosyl)3-(heptosyl)3-Kdo2-lipid A-bisphosphate  (intracellular)

22. MNXR63881_i, EC 2.4.1.58
   H(+) + UDP + galactosyl-(glucosyl)3-(heptosyl)3-Kdo2-lipid A-bisphosphate ⇌ UDP-D-glucose(2-) + galactosyl-(glucosyl)2-(heptosyl)3-Kdo2-lipid A-bisphosphate  (intracellular)

23. MNXR63880_i, EC 2.4.1.73
   H(+) + UDP + galactosyl-(glucosyl)2-(heptosyl)3-Kdo2-lipid A-bisphosphate ⇌ UDP-D-glucose(2-) + galactosyl-glucosyl-(heptosyl)3-Kdo2-lipid A-bisphosphate  (intracellular)

24. MNXR63879_i, EC 2.4.1.44
   H(+) + UDP + galactosyl-glucosyl-(heptosyl)3-Kdo2-lipid A-bisphosphate ⇌ UDP-alpha-D-galactose + glucosyl-(heptosyl)3-Kdo2-lipid A-bisphosphate  (intracellular)

25. MNXR37957_i, EC 2.7.1.-
   H(+) + ADP + glucosyl-(heptosyl)3-Kdo2-lipid A-bisphosphate ⇌ ATP + glucosyl-(heptosyl)3-Kdo2-lipid A-phosphate  (intracellular)

26. MNXR37956_i, EC 2.4.-.-
   H(+) + ADP + glucosyl-(heptosyl)3-Kdo2-lipid A-phosphate ⇌ ADP-L-glycero-beta-D-manno-heptose + glucosyl-(heptosyl)2-Kdo2-lipid A-phosphate  (intracellular)
   Genes: MetaCyc_GH6C_994_MONOMER

27. MNXR37955_i, EC 2.7.1.-
   H(+) + ADP + glucosyl-(heptosyl)2-Kdo2-lipid A-phosphate ⇌ ATP + glucosyl-(heptosyl)2-Kdo2-lipid A  (intracellular)

28. MNXR63878_i, EC 2.4.1.-
   H(+) + UDP + glucosyl-(heptosyl)2-Kdo2-lipid A ⇌ UDP-D-glucose(2-) + (heptosyl)2-Kdo2-lipid A  (intracellular)

29. MNXR61617_i, EC 2.7.8.6
   UMP(2-) + α-D-galactosyl-diphosphoundecaprenol ⇌ ditrans,octacis-undecaprenyl phosphate + UDP-alpha-D-galactose  (intracellular)
   Genes: MetaCyc_GH6C_2695_MONOMER

30. MNXR37391_i, EC 2.7.8.13
   ditrans,octacis-undecaprenyl phosphate + UDP-N-acetylmuramoyl-L-alanyl-γ-D-glutamyl-L-lysyl-D-alanine ⇌ N-acetylmuramoyl-L-alanyl-γ-D-glutamyl-L-lysyl- D-alanyl-diphosphoundecaprenol + UMP(2-)  (intracellular)
   Genes: MetaCyc_GH6C_365_MONOMER

31. MNXR62354_i, EC 2.4.1.227
   H(+) + N-acetylmuramoyl-L-alanyl-D-glutamyl-L-lysyl-D-alanine-diphosphoundecaprenyl-N-acetylglucosamine + UDP ⇌ N-acetylmuramoyl-L-alanyl-γ-D-glutamyl-L-lysyl- D-alanyl-diphosphoundecaprenol + UDP-N-acetyl-alpha-D-glucosamine(2-)  (intracellular)
   Genes: MetaCyc_GH6C_368_MONOMER

32. MNXR38095_i, EC 2.3.1.129
   UDP-N-acetyl-alpha-D-glucosamine(2-) + an (3R)-3-hydroxymyristoyl-[acp] ⇌ UDP-3-O-[(3R)-3-hydroxytetradecanoyl]-N-acetyl-alpha-D-glucosamine + holo-[acyl-carrier protein]  (intracellular)
   Genes: MetaCyc_GH6C_2159_MONOMER

33. MNXR63989_i, EC 2.3.1.181
   an octanoyl-[acp] + lipoylprotein ⇌ a [lipoyl-carrier protein] N6-octanoyl-L-lysine + holo-[acyl-carrier protein]  (intracellular)
   Genes: MetaCyc_GH6C_2844_MONOMER

34. MNXR62756_i, EC 2.3.1.-
   a [glycine-cleavage complex H protein] N6-octanoyl-L-lysine + lipoylprotein ⇌ a [lipoyl-carrier protein] N6-octanoyl-L-lysine + glycine cleavage system lipoyl carrier  (intracellular)

35. MNXR63877_i
   ATP + octanoate + lipoylprotein ⇌ diphosphate(3-) + AMP + a [lipoyl-carrier protein] N6-octanoyl-L-lysine  (intracellular)

36. MNXR63990_i, EC 2.8.1.8
   2 5'-deoxyadenosine + 2 L-methionine zwitterion + a [lipoyl-carrier protein] N6-lipoyl-L-lysine ⇌ 2 S-adenosyl-L-methionine + a [lipoyl-carrier protein] N6-octanoyl-L-lysine + 2 hydrogen sulfide  (intracellular)
   Genes: MetaCyc_GH6C_2843_MONOMER

37. MNXR6043_i, EC 2.1.1.107
   S-adenosyl-L-homocysteine + precorrin-2(7-) ⇌ S-adenosyl-L-methionine + precorrin-1(8-)  (intracellular)
   Genes: MetaCyc_GH6C_1832_MONOMER

38. S-adenosyl-L-methionine:uroporphyrinogen-III C-methyltransferase (MNXR5475_i), EC 2.1.1.107
   H(+) + S-adenosyl-L-homocysteine + precorrin-1(8-) ⇌ S-adenosyl-L-methionine + uroporphyrinogen III(8-)  (intracellular)

39. MNXR5286_i, EC 2.1.1.107
   H(+) + 2 S-adenosyl-L-homocysteine + precorrin-2(7-) ⇌ 2 S-adenosyl-L-methionine + uroporphyrinogen III(8-)  (intracellular)
   Genes: MetaCyc_GH6C_1832_MONOMER

40. MNXR57578_i, EC 4.1.99.19
   2 H(+) + 2-iminoacetate + 5'-deoxyadenosine + L-methionine zwitterion + 4-methylphenol + an oxidized electron acceptor ⇌ S-adenosyl-L-methionine + AH2 + L-tyrosine zwitterion  (intracellular)

41. (R)-2-hydroxy-acid:acceptor 2-oxidoreductase (MNXR56597_i), EC 1.1.99.6
   pyruvate + AH2 ⇌ (R)-lactate + an oxidized electron acceptor  (intracellular)
   Genes: MetaCyc_GH6C_490_MONOMER or MetaCyc_GH6C_2759_MONOMER or MetaCyc_GH6C_3246_MONOMER

42. MNXR58298_i, EC 1.2.99.2
   H2O + carbon monoxide + an oxidized electron acceptor ⇌ CO(2) + AH2  (intracellular)
   Genes: MetaCyc_GH6C_3245_MONOMER

43. donor:hydrogen-peroxide oxidoreductase (MNXR59494_i), EC 1.11.1.16, 1.11.1.21, 1.11.1.7
   2 H2O + an oxidized electron acceptor ⇌ hydrogen peroxide + AH2  (intracellular)
   Genes: MetaCyc_GH6C_253_MONOMER

44. MNXR62090_i
   H(+) + AH2 + 2-(sulfomethyl)thiazolidine-4-carboxylate ⇌ sulfoethylcysteine + an oxidized electron acceptor  (intracellular)

45. MNXR57062_i, EC 1.20.99.1
   H2O + arsenite(1-) + an oxidized electron acceptor ⇌ H(+) + AH2 + arsenate(2-)  (intracellular)
   Genes: MetaCyc_GH6C_3109_MONOMER or MetaCyc_GH6C_3110_MONOMER

46. MNXR63485_i, EC 1.97.1.3
   AH2 + poly(sulfide) macromolecule ⇌ poly(sulfide) macromolecule + hydrogen sulfide + an oxidized electron acceptor  (intracellular)
   Genes: MetaCyc_GH6C_3103_MONOMER

47. MNXR37787_i
   H(+) + poly(sulfide) macromolecule ⇌ elemental sulfur + hydrogen sulfide  (intracellular)

48. MNXR24790_i
   elemental sulfur + glutathione ⇌ S-sulfanylglutathionate(1-)  (intracellular)

49. MNXR37333_i
   2 H(+) + 2 S-sulfanylglutathionate(1-) ⇌ bisorganyltrisulfane + hydrogen sulfide  (intracellular)

50. NADH:acceptor oxidoreductase (MNXR56309_i), EC 1.6.99.3, 1.6.99.5
   H(+) + NADH(2-) + an oxidized electron acceptor ⇌ AH2 + NAD(+)  (intracellular)
   Genes: MetaCyc_GH6C_2299_MONOMER or MetaCyc_GH6C_2300_MONOMER

51. MNXR63676_i
   AH2 + benzoylsuccinyl-CoA ⇌ 2-carboxymethyl-3-hydroxyphenylpropionyl-CoA + an oxidized electron acceptor  (intracellular)
   Genes: MetaCyc_GH6C_1614_MONOMER or MetaCyc_GH6C_2640_MONOMER or MetaCyc_GH6C_3054_MONOMER

52. MNXR58323_i, EC 1.14.19.-, 1.14.19.6
   2 H2O + linoleate + an oxidized electron acceptor ⇌ AH2 + oleate + dioxygen  (intracellular)
   Genes: MetaCyc_GH6C_1271_MONOMER or MetaCyc_GH6C_2456_MONOMER

53. formate:acceptor oxidoreductase (MNXR57340_i), EC 1.1.99.33
   H(+) + formate + an oxidized electron acceptor ⇌ CO(2) + AH2  (intracellular)
   Genes: MetaCyc_GH6C_5_MONOMER or MetaCyc_GH6C_3002_MONOMER or MetaCyc_GH6C_3004_MONOMER

54. MNXR63289_i
   H(+) + 2-acetyllactate + an oxidized electron acceptor ⇌ CO(2) + butane-2,3-dione + AH2  (intracellular)

55. MNXR62255_i
   2 H(+) + ascorbate + an oxidized electron acceptor ⇌ AH2 + Ascorbate radical  (intracellular)

56. MNXR62777_i, EC 1.3.99.-
   H(+) + AH2 + N-methylmyosmine ⇌ (S)-nicotine + an oxidized electron acceptor  (intracellular)

57. MNXR62780_i
   H2O + an oxidized electron acceptor + 4-oxo-4-(pyridin-3-yl)butanoate ⇌ AH2 + 4-(6-hydroxypyridin-3-yl)-4-oxobutanoate  (intracellular)

58. MNXR62055_i, EC 1.14.-.-
   H2O + 3-demethylubiquinol-8 + an oxidized electron acceptor ⇌ 5-methoxy-2-methyl-3-octaprenylhydroquinone + AH2 + dioxygen  (intracellular)
   Genes: MetaCyc_GH6C_2740_MONOMER

59. MNXR36762_i, EC 2.1.1.201
   H(+) + 5-methoxy-2-methyl-3-octaprenylhydroquinone + S-adenosyl-L-homocysteine ⇌ S-adenosyl-L-methionine + 6-methoxy-2-octaprenylhydroquinone  (intracellular)
   Genes: MetaCyc_GH6C_2245_MONOMER

60. MNXR36761_i, EC 1.14.13.-
   H2O + NADP(+) + 6-methoxy-2-octaprenylhydroquinone ⇌ H(+) + 2-methoxy-6-(all-trans-octaprenyl)phenol + dioxygen + NADPH  (intracellular)
   Genes: MetaCyc_GH6C_2740_MONOMER

61. MNXR61914_i, EC 1.9.3.1
   2 H2O + 4 ferricytochrome c ⇌ 4 a reduced c-type cytochrome + dioxygen  (intracellular)
   Genes: MetaCyc_GH6C_1080_MONOMER or MetaCyc_GH6C_1081_MONOMER or MetaCyc_GH6C_1083_MONOMER or MetaCyc_GH6C_1478_MONOMER or MetaCyc_GH6C_1479_MONOMER or MetaCyc_GH6C_2630_MONOMER or MetaCyc_GH6C_2632_MONOMER or MetaCyc_GH6C_2633_MONOMER

62. MNXR61976_i, EC 1.7.2.-
   H2O + 2 ferricytochrome c + hydroxylamine ⇌ 5 H(+) + nitrite + 2 a reduced c-type cytochrome  (intracellular)

63. MNXR63084_i
   a reduced c-type cytochrome + an oxidized cytochrome c554 ⇌ a reduced cytochrome c554 + ferricytochrome c  (intracellular)

64. MNXR61449_i, EC 1.10.2.2
   2 a reduced c-type cytochrome + L-glutamine residue ⇌ an ubiquinol + 2 ferricytochrome c  (intracellular)
   Genes: MetaCyc_GH6C_2225_MONOMER

65. MNXR63940_i, EC 1.7.99.4
   nitrite + H2O + L-glutamine residue ⇌ an ubiquinol + nitrate  (intracellular)
   Genes: MetaCyc_GH6C_2515_MONOMER or MetaCyc_GH6C_2516_MONOMER or MetaCyc_GH6C_2517_MONOMER or MetaCyc_GH6C_2518_MONOMER or MetaCyc_GH6C_3007_MONOMER

66. MNXR62271_i, EC 1.1.5.5
   ethanol + L-glutamine residue ⇌ an ubiquinol + acetaldehyde  (intracellular)
   Genes: MetaCyc_GH6C_688_MONOMER or MetaCyc_GH6C_1610_MONOMER or MetaCyc_GH6C_1621_MONOMER or MetaCyc_GH6C_1623_MONOMER

67. MNXR63900_i, EC 1.1.5.3
   L-glutamine residue + sn-glycerol 3-phosphate(2-) ⇌ an ubiquinol + glycerone phosphate  (intracellular)
   Genes: MetaCyc_GH6C_242_MONOMER

68. MNXR62587_i, EC 1.10.3.10, 1.10.3.11
   5 H(+) + 2 H2O + 2 L-glutamine residue ⇌ 5 H(+) + 2 an ubiquinol + dioxygen  (intracellular)
   Genes: MetaCyc_GH6C_12_MONOMER or MetaCyc_GH6C_13_MONOMER or MetaCyc_GH6C_239_MONOMER or MetaCyc_GH6C_240_MONOMER

69. MNXR63906_i, EC 1.10.3.-
   4 H(+) + 2 H2O + 2 L-glutamine residue ⇌ 4 H(+) + 2 an ubiquinol + dioxygen  (intracellular)
   Genes: MetaCyc_GH6C_12_MONOMER or MetaCyc_GH6C_13_MONOMER or MetaCyc_GH6C_239_MONOMER or MetaCyc_GH6C_240_MONOMER

70. MNXR64189_i, EC 1.3.5.1
   succinate(2-) + L-glutamine residue ⇌ an ubiquinol + fumarate(2-)  (intracellular)
   Genes: MetaCyc_GH6C_2373_MONOMER or MetaCyc_GH6C_2375_MONOMER or MetaCyc_GH6C_2372_MONOMER

71. MNXR62045_i, EC 1.6.5.3
   5 H(+) + NADH(2-) + L-glutamine residue ⇌ 4 H(+) + an ubiquinol + NAD(+)  (intracellular)
   Genes: MetaCyc_GH6C_2302_MONOMER

72. MNXR61470_i, EC 1.5.5.1
   a reduced electron-transfer flavoprotein + L-glutamine residue ⇌ an ubiquinol + an oxidized electron-transfer flavoprotein  (intracellular)
   Genes: MetaCyc_GH6C_897_MONOMER

73. MNXR63948_i, EC 1.3.5.2, 1.3.99.11
   (S)-dihydroorotate + L-glutamine residue ⇌ an ubiquinol + orotate  (intracellular)
   Genes: MetaCyc_GH6C_2349_MONOMER

74. MNXR61961_i, EC 1.1.5.2
   beta-D-glucose + L-glutamine residue ⇌ an ubiquinol + D-glucono-1,5-lactone  (intracellular)

75. MNXR20180_i, EC 1.3.8.1
   crotonoyl-CoA(4-) + a reduced electron-transfer flavoprotein ⇌ an oxidized electron-transfer flavoprotein + butanoyl-CoA  (intracellular)

76. MNXR36760_i, EC 1.3.8.5
   an oxidized electron-transfer flavoprotein + 2-methylbutanoyl-CoA ⇌ a reduced electron-transfer flavoprotein + 2-methylbut-2-enoyl-CoA  (intracellular)

77. MNXR63858_i, EC 1.3.8.4
   an oxidized electron-transfer flavoprotein + isovaleryl-CoA ⇌ a reduced electron-transfer flavoprotein + 3-methylcrotonyl-CoA  (intracellular)

78. MNXR63112_i, EC 1.3.8.7
   an oxidized electron-transfer flavoprotein + decanoyl-CoA ⇌ a reduced electron-transfer flavoprotein + trans-dec-2-enoyl-CoA  (intracellular)
   Genes: MetaCyc_GH6C_248_MONOMER or MetaCyc_GH6C_695_MONOMER or MetaCyc_GH6C_1367_MONOMER or MetaCyc_GH6C_1608_MONOMER or MetaCyc_GH6C_1612_MONOMER or MetaCyc_GH6C_1619_MONOMER or MetaCyc_GH6C_1620_MONOMER or MetaCyc_GH6C_1758_MONOMER or MetaCyc_GH6C_2641_MONOMER or MetaCyc_GH6C_2770_MONOMER or MetaCyc_GH6C_2774_MONOMER

79. MNXR62459_i, EC 1.3.8.7
   an oxidized electron-transfer flavoprotein + a medium-chain 2,3,4-saturated fatty acyl CoA ⇌ a reduced electron-transfer flavoprotein + a medium-chain trans-2,3-dehydroacyl-CoA  (intracellular)
   Genes: MetaCyc_GH6C_248_MONOMER or MetaCyc_GH6C_695_MONOMER or MetaCyc_GH6C_1367_MONOMER or MetaCyc_GH6C_1608_MONOMER or MetaCyc_GH6C_1612_MONOMER or MetaCyc_GH6C_1619_MONOMER or MetaCyc_GH6C_1620_MONOMER or MetaCyc_GH6C_1758_MONOMER or MetaCyc_GH6C_2641_MONOMER or MetaCyc_GH6C_2770_MONOMER or MetaCyc_GH6C_2774_MONOMER

80. MNXR61857_i, EC 1.3.8.-
   an oxidized electron-transfer flavoprotein + a 2,3,4-saturated fatty acyl CoA ⇌ a reduced electron-transfer flavoprotein + a trans-2-enoyl-CoA  (intracellular)
   Genes: MetaCyc_GH6C_248_MONOMER or MetaCyc_GH6C_695_MONOMER or MetaCyc_GH6C_1367_MONOMER or MetaCyc_GH6C_1608_MONOMER or MetaCyc_GH6C_1612_MONOMER or MetaCyc_GH6C_1619_MONOMER or MetaCyc_GH6C_1620_MONOMER or MetaCyc_GH6C_1758_MONOMER or MetaCyc_GH6C_2641_MONOMER or MetaCyc_GH6C_2770_MONOMER or MetaCyc_GH6C_2774_MONOMER

81. MNXR22911_i, EC 4.2.1.119
   H2O + a trans-2-enoyl-CoA ⇌ a (3R)-3-hydroxyacyl-CoA  (intracellular)
   Genes: MetaCyc_GH6C_303_MONOMER or MetaCyc_GH6C_696_MONOMER or MetaCyc_GH6C_1322_MONOMER or MetaCyc_GH6C_2638_MONOMER or MetaCyc_GH6C_2763_MONOMER or MetaCyc_GH6C_3055_MONOMER or MetaCyc_GH6C_3057_MONOMER

82. MNXR22956_i, EC 4.2.1.17
   a cis-2-enoyl-CoA + H2O ⇌ a (3R)-3-hydroxyacyl-CoA  (intracellular)
   Genes: MetaCyc_GH6C_303_MONOMER or MetaCyc_GH6C_696_MONOMER or MetaCyc_GH6C_1322_MONOMER or MetaCyc_GH6C_2638_MONOMER or MetaCyc_GH6C_2763_MONOMER or MetaCyc_GH6C_3055_MONOMER or MetaCyc_GH6C_3057_MONOMER

83. MNXR62894_i, EC 1.1.1.36
   H(+) + 3-oxo-fatty acyl-CoA(4-) + NADPH ⇌ NADP(+) + a (3R)-3-hydroxyacyl-CoA  (intracellular)
   Genes: MetaCyc_GH6C_1331_MONOMER

84. MNXR20609_i, EC 5.1.2.3
   a (3R)-3-hydroxyacyl-CoA ⇌ a (3S)-3-hydroxyacyl-CoA  (intracellular)
   Genes: MetaCyc_GH6C_1614_MONOMER

85. MNXR20333_i, EC 4.2.1.17, 4.2.1.74
   H2O + a trans-2-enoyl-CoA ⇌ a (3S)-3-hydroxyacyl-CoA  (intracellular)
   Genes: MetaCyc_GH6C_303_MONOMER or MetaCyc_GH6C_696_MONOMER or MetaCyc_GH6C_1322_MONOMER or MetaCyc_GH6C_2638_MONOMER or MetaCyc_GH6C_2763_MONOMER or MetaCyc_GH6C_3055_MONOMER or MetaCyc_GH6C_3057_MONOMER

86. MNXR61444_i, EC 1.1.1.211, 1.1.1.35
   H(+) + NADH(2-) + 3-oxo-fatty acyl-CoA(4-) ⇌ a (3S)-3-hydroxyacyl-CoA + NAD(+)  (intracellular)
   Genes: MetaCyc_GH6C_1614_MONOMER or MetaCyc_GH6C_2640_MONOMER or MetaCyc_GH6C_3054_MONOMER

87. pyruvate:NAD+ 2-oxidoreductase (CoA-acetylating) (MNXR4132_i), EC 1.2.1.-, 1.2.1.51, 1.2.4.1, 1.8.1.4, 2.3.1.12
   CoA + pyruvate + NAD(+) ⇌ NADH(2-) + CO(2) + acetyl-CoA(4-)  (intracellular)
   Genes: Tint_0057 or Tint_0441 or Tint_0442 or Tint_0443 or Tint_1346 or Tint_1808 or Tint_2305 or Tint_2306 or Tint_2307 or MetaCyc_GH6C_2342_MONOMER

88. Acetyl-CoA:carbon-dioxide ligase (ADP-forming) (MNXR48676_i), EC 6.4.1.2
   acetyl-CoA(4-) + Carboxybiotin-carboxyl-carrier protein ⇌ malonyl-CoA(5-) + Holo-[carboxylase]  (intracellular)
   Genes: Tint_0425 or Tint_2322 or Tint_2370 or Tint_2371

89. biotin-carboxyl-carrier-protein:carbon-dioxide ligase (ADP-forming) (MNXR48675_i), EC 6.3.4.14
   ATP + bicarbonate + Holo-[carboxylase] ⇌ Carboxybiotin-carboxyl-carrier protein + ADP + phosphate  (intracellular)
   Genes: Tint_2371 or Tint_0425 or Tint_2322 or Tint_2370

90. MNXR62395_i, EC 2.3.1.194
   H(+) + acetyl-CoA(4-) + malonyl-CoA ⇌ CoA + CO(2) + acetoacetyl-CoA  (intracellular)
   Genes: MetaCyc_GH6C_1686_MONOMER

91. MNXR61848_i, EC 6.2.1.16
   diphosphate(3-) + AMP + acetoacetyl-CoA ⇌ CoA + acetoacetate + ATP  (intracellular)
   Genes: MetaCyc_GH6C_1686_MONOMER

92. MNXR61623_i, EC 2.8.3.9
   acetoacetate + butanoyl-CoA ⇌ butyrate + acetoacetyl-CoA  (intracellular)

93. MNXR61851_i, EC 2.3.1.9
   CoA + acetoacetyl-CoA ⇌ 2 acetyl-CoA(4-)  (intracellular)
   Genes: MetaCyc_GH6C_2639_MONOMER or MetaCyc_GH6C_1330_MONOMER or MetaCyc_GH6C_2771_MONOMER

94. MNXR63213_i, EC 2.3.1.174
   CoA + 3-oxoadipyl-CoA(5-) ⇌ acetyl-CoA(4-) + succinyl-CoA  (intracellular)
   Genes: MetaCyc_GH6C_3045_MONOMER

95. MNXR61980_i, EC 2.3.1.46
   CoA + O-succinyl-L-homoserinate(1-) ⇌ L-homoserine zwitterion + succinyl-CoA  (intracellular)

96. MNXR63852_i, EC 2.3.1.61
   H(+) + a [2-oxoglutarate dehydrogenase E2 protein] N6-dihydrolipoyl-L-lysine + succinyl-CoA ⇌ CoA + a [2-oxoglutarate dehydrogenase E2 protein] N6-S-succinyldihydrolipoyl-L-lysine  (intracellular)

97. MNXR19607_i, EC 1.2.4.2
   2 H(+) + a [2-oxoglutarate dehydrogenase E2 protein] N6-lipoyl-L-lysine + 2-oxoglutarate ⇌ a [2-oxoglutarate dehydrogenase E2 protein] N6-S-succinyldihydrolipoyl-L-lysine + CO(2)  (intracellular)
   Genes: MetaCyc_GH6C_1358_MONOMER

98. 2-Oxoglutarate dehydrogenase complex (MNXR595_i), EC 1.2.1.52, 1.2.4.2, 1.8.1.4, 2.3.1.61
   CoA + 2-oxoglutarate + NAD(+) ⇌ NADH(2-) + CO(2) + succinyl-CoA(5-)  (intracellular)
   Genes: Tint_0057 or Tint_1344 or Tint_1345 or Tint_1346 or Tint_1808 or Tint_2305

99. 2-oxoglutarate:[dihydrolipoyllysine-residue succinyltransferase]-lipoyllysine 2-oxidoreductase (decarboxylating, acceptor-succinylating) (MNXR48458_i), EC 1.2.4.2
   2 H(+) + 2-oxoglutarate + Enzyme N6-(lipoyl)lysine ⇌ CO(2) + [Dihydrolipoyllysine-residue succinyltransferase] S-succinyldihydrolipoyllysine  (intracellular)
   Genes: Tint_0057 or Tint_1344 or Tint_1345 or Tint_1346 or Tint_1808 or Tint_2305

100. R09094 (MNXR55423_i)
   H(+) + formate ⇌ CO(2) + H2  (intracellular)
   Genes: Tint_0005 or Tint_2957 or Tint_2959 or Tint_2960 or MetaCyc_GH6C_283_MONOMER

101. RXN-13158.c (MNXR5662_i), EC 1.1.1.85
   NAD(+) + (2R,3S)-3-isopropylmalate(2-) ⇌ NADH(2-) + CO(2) + 4-methyl-2-oxopentanoate  (intracellular)
   Genes: Tint_2329 or MetaCyc_GH6C_2364_MONOMER

102. MNXR61998_i, EC 1.2.4.4
   H(+) + 4-methyl-2-oxopentanoate + an [apo BCAA dehydrogenase E2 protein] N6-lipoyl-L-lysine ⇌ a [apo BCAA dehydrogenase E2 protein] N6-S-[3-methylbutanoyl]dihydrolipoyl-L-lysine + CO(2)  (intracellular)

103. MNXR61993_i, EC 2.3.1.168
   a [apo BCAA dehydrogenase E2 protein] N6-S-[3-methylbutanoyl]dihydrolipoyl-L-lysine + CoA ⇌ an [apo BCAA dehydrogenase E2 protein] N6-dihydrolipoyl-L-lysine + isovaleryl-CoA  (intracellular)

104. MNXR19382_i, EC 2.3.1.168
   isobutyryl-CoA + an [apo BCAA dehydrogenase E2 protein] N6-dihydrolipoyl-L-lysine ⇌ an [apo BCAA dehydrogenase E2 protein] N6-S-[2-methylpropanoyl]dihydrolipoyl-L-lysine + CoA  (intracellular)

105. MNXR61463_i, EC 1.2.4.4
   H(+) + 3-methyl-2-oxobutanoate + an [apo BCAA dehydrogenase E2 protein] N6-lipoyl-L-lysine ⇌ an [apo BCAA dehydrogenase E2 protein] N6-S-[2-methylpropanoyl]dihydrolipoyl-L-lysine + CO(2)  (intracellular)

106. MNXR61462_i, EC 1.2.2.4
   2 H(+) + 2 ferrocytochrome b-561 + CO(2) ⇌ 2 ferricytochrome b-561 + H2O + carbon monoxide  (intracellular)
   Genes: MetaCyc_GH6C_3245_MONOMER

107. MNXR57132_i, EC 1.2.7.4
   H(+) + CO(2) + reduced ferredoxin ⇌ oxidized ferredoxin + H2O + carbon monoxide  (intracellular)
   Genes: MetaCyc_GH6C_3245_MONOMER

108. MNXR57577_i, EC 4.1.99.17
   3 H(+) + 5'-deoxyadenosine + formate + L-methionine zwitterion + 4-amino-2-methyl-5-phosphonatomethylpyrimidine(2-) + carbon monoxide ⇌ S-adenosyl-L-methionine + 5-amino-1-(5-phosphonato-D-ribosyl)imidazol-3-ium  (intracellular)
   Genes: MetaCyc_GH6C_1274_MONOMER

109. MNXR37816_i, EC 2.1.1.131
   H(+) + S-adenosyl-L-methionine + cobalt-precorrin-3 ⇌ S-adenosyl-L-homocysteine + cobalt-precorrin-4  (intracellular)
   Genes: MetaCyc_GH6C_475_MONOMER

110. S-Adenosyl-L-methionine:unsaturated-phospholipid methyltransferase (cyclizing) (MNXR19362_i), EC 2.1.1.79
   H(+) + S-adenosyl-L-homocysteine + a phospholipid cyclopropane fatty acid ⇌ a phospholipid olefinic fatty acid + S-adenosyl-L-methionine  (intracellular)
   Genes: MetaCyc_GH6C_1735_MONOMER or MetaCyc_GH6C_2543_MONOMER

111. MNXR49040_i, EC 2.8.1.6
   H(+) + biotin + 2 5'-deoxyadenosine + 2 L-methionine zwitterion + an unsulfurated sulfur acceptor ⇌ dethiobiotin(1-) + 2 S-adenosyl-L-methionine + S-sulfanyl-[acceptor]  (intracellular)
   Genes: MetaCyc_GH6C_2762_MONOMER

112. MNXR49618_i
   an L-cysteine desulfurase + S-sulfanyl-[acceptor] ⇌ an [L-cysteine desulfurase]-S-sulfanyl-L-cysteine + a sulfur acceptor  (intracellular)
   Genes: MetaCyc_GH6C_1067_MONOMER

113. MNXR22265_i
   AMP + an L-cysteine desulfurase + a thiocarboxy-adenylated-[ThiS-Protein] ⇌ an [L-cysteine desulfurase]-S-sulfanyl-L-cysteine + a carboxy-adenylated-[ThiS sulfur-carrier protein]  (intracellular)

114. MNXR22178_i, EC 2.8.1.11
   a carboxy-adenylated small subunit of molybdopterin synthase + an [L-cysteine desulfurase]-S-sulfanyl-L-cysteine ⇌ a thiocarboxylated small subunit of molybdopterin synthase + AMP + an L-cysteine desulfurase  (intracellular)

115. MNXR63500_i, EC 2.8.1.12
   2 a small subunit of molybdopterin synthase + molybdopterin(3-) ⇌ 2 a thiocarboxylated small subunit of molybdopterin synthase + precursor Z + H2O  (intracellular)
   Genes: MetaCyc_GH6C_2138_MONOMER

116. MNXR9544_i, EC 4.1.99.18
   diphosphate(3-) + precursor Z ⇌ GTP  (intracellular)
   Genes: MetaCyc_GH6C_1690_MONOMER

117. MNXR24160_i, EC 2.8.1.7
   L-cysteine zwitterion + an L-cysteine desulfurase ⇌ L-alanine zwitterion + an [L-cysteine desulfurase]-S-sulfanyl-L-cysteine  (intracellular)
   Genes: MetaCyc_GH6C_1067_MONOMER

118. MNXR37414_i, EC 2.3.1.47
   H(+) + a pimelyl-[acp] + L-alanine zwitterion ⇌ 8-amino-7-oxononanoic acid zwitterion + CO(2) + holo-[acyl-carrier protein]  (intracellular)
   Genes: MetaCyc_GH6C_230_MONOMER

119. MNXR62757_i, EC 2.3.1.181
   holo-[acyl-carrier protein] + a [glycine-cleavage complex H protein] N6-octanoyl-L-lysine ⇌ an octanoyl-[acp] + glycine cleavage system lipoyl carrier  (intracellular)
   Genes: MetaCyc_GH6C_2844_MONOMER

120. MNXR63794_i, EC 2.3.1.41
   H(+) + an octanoyl-[acp] + malonyl-CoA ⇌ CoA + CO(2) + a 3-oxo-decanoyl-[acp]  (intracellular)
   Genes: MetaCyc_GH6C_2424_MONOMER or MetaCyc_GH6C_2428_MONOMER

121. MNXR37882_i, EC 2.3.1.41
   CO(2) + a 3-oxo-decanoyl-[acp] + holo-[acyl-carrier protein] ⇌ an octanoyl-[acp] + a malonyl-[acp]  (intracellular)

122. MNXR23950_i, EC 1.3.1.9
   H(+) + NADH(2-) + a trans oct-2-enoyl-[acp] ⇌ an octanoyl-[acp] + NAD(+)  (intracellular)

123. L-Histidinol:NAD+ oxidoreductase (MNXR2968_i), EC 1.1.1.23
   3 H(+) + 2 NADH(2-) + L-histidine zwitterion ⇌ L-histidinol(1+) + H2O + 2 NAD(+)  (intracellular)
   Genes: Tint_0862 or MetaCyc_GH6C_870_MONOMER

124. MNXR23949_i, EC 1.3.1.9
   H(+) + NADH(2-) + a trans hex-2-enoyl-[acp] ⇌ a hexanoyl-[acp] + NAD(+)  (intracellular)

125. MNXR63793_i, EC 2.3.1.41
   H(+) + a hexanoyl-[acp] + malonyl-CoA ⇌ CoA + CO(2) + a 3-oxo-octanoyl-[acp]  (intracellular)
   Genes: MetaCyc_GH6C_2424_MONOMER or MetaCyc_GH6C_2428_MONOMER

126. MNXR37881_i, EC 2.3.1.41
   CO(2) + a 3-oxo-octanoyl-[acp] + holo-[acyl-carrier protein] ⇌ a malonyl-[acp] + a hexanoyl-[acp]  (intracellular)

127. MNXR37413_i, EC 2.3.1.41
   a 3-oxo-pimelyl-[acp] methyl ester + CO(2) + holo-[acyl-carrier protein] ⇌ a glutaryl-[acp] methyl ester + a malonyl-[acp]  (intracellular)
   Genes: MetaCyc_GH6C_2428_MONOMER

128. MNXR21508_i, EC 1.3.1.10
   H(+) + an enoylglutaryl-[acp] methyl ester + NADPH ⇌ a glutaryl-[acp] methyl ester + NADP(+)  (intracellular)

129. squalene synthase (MNXR55919_i), EC 2.5.1.21
   H(+) + 2 Farnesyl diphosphate + NADPH ⇌ 2 diphosphate(3-) + squalene + NADP(+)  (intracellular)
   Genes: MetaCyc_GH6C_1685_MONOMER

130. Hg:NADP+ oxidoreductase (MNXR7463_i), EC 1.16.1.1
   H(+) + mercury(0) + NADP(+) ⇌ Hg(2+) + NADPH  (intracellular)
   Genes: MetaCyc_GH6C_1627_MONOMER